1598147.0 (lanl/friendlyNets): Synthesis and degradation of ketone bodies
Organism: Planococcus faecalis
3 reactions and 4 genes.
The model file names no subsystems; reactions are grouped by the subsystem or pathway that their identifiers have in BiGG, VMH, KEGG or MetaCyc, so a group may be only a fragment of its pathway.

- NAD + (R)-3-Hydroxybutanoate ⇌ NADH + H+ + Acetoacetate in the cytosol. (R)-3-Hydroxybutanoate:NAD+ oxidoreductase (EC 1.1.1.30), encoded by WP_058386947.1.
- Succinyl-CoA + Acetoacetate ⇌ Succinate + Acetoacetyl-CoA in the cytosol. succinyl-CoA:acetoacetate CoA-transferase (EC 2.8.3.5), encoded by WP_071154613.1 or WP_078080276.1.
- HMG-CoA ⇌ Acetyl-CoA + Acetoacetate in the cytosol. (S)-3-hydroxy-3-methylglutaryl-CoA acetoacetate-lyase (acetyl-CoA-forming) (EC 4.1.3.4), encoded by WP_078080519.1.